One subsystem of AGORA2 Bacillus cereus BAG1X2 2, a genome-scale metabolic model of Bacillus cereus BAG1X2 2, version 2.01: 24 reactions and 23 genes.

- 8 H2O + starch, structure 1 (1,6-{7[1,4-Glc], 4[1,4-Glc]}) -> 8 D-glucose + starch, structure 2 (1,6-{2[1,4-Glc], [1,4-Glc]}) in the extracellular space. Alpha-Amylase, Extracellular (Strch1 -> Strch2), no gene assigned.
- H2O + starch, structure 2 (1,6-{2[1,4-Glc], [1,4-Glc]}) -> D-glucose + Maltose in the extracellular space. Oligo-1, 6-Glucosidase (Strch2 ->Strch3), Extracellular, no gene assigned.
- glycogen, structure 2 (glycogenin-1,6-{7[1,4-Glc], 4[1,4-Glc]}) + 8 H2O -> 8 D-glucose + glycogen, structure 4 (glycogenin-1,6-{2[1,4-Glc], [1,4-Glc]}) in the extracellular space. Alpha-Amylase, Extracellular (Glygn2 -> Glygn4), no gene assigned.
- glycogen, structure 4 (glycogenin-1,6-{2[1,4-Glc], [1,4-Glc]}) + H2O -> D-glucose + glycogen, structure 5 (glycogenin-2[1,4-Glc]) in the extracellular space. Oligo-1, 6-Glucosidase (Glygn4 -> Glygn5), Extracellular, no gene assigned.
- glycogen, structure 5 (glycogenin-2[1,4-Glc]) + H2O -> Tyr-194 of apo-glycogenin protein (primer for glycogen synthesis) + Maltose in the extracellular space. Glucoamylase, Extracellular (Glygn5 -> Malt), no gene assigned.
- cellobiose + H2O -> 2 D-glucose in the cytosol. 1,4-beta-D-Glucan glucohydrolase (EC 3.2.1.21), encoded by ICK_RS08950.
- H2O + alpha-Methyl-D-glucoside <-> D-glucose + methanol in the cytosol. beta-glucosidase (methyl-alpha-D-glucoside) (EC 3.2.1.21), encoded by ICK_RS08950.
- H2O + beta-Methylglucoside <-> D-glucose + methanol in the cytosol. beta-glucosidase (EC 3.2.1.21), encoded by ICK_RS08950.
- 2 Sucrose <-> 1F-beta-D-Fructosylsucrose + D-glucose in the cytosol. Sucrose:sucrose 1F-beta-D-fructosyltransferase, encoded by WP_016080041.1 or ICK_RS04045 or ICK_RS24360 or WP_016083572.1.
- Dextrin + 5 H2O -> 6 D-glucose in the cytosol. Maltodextrin glucosidase (dextrin) (EC 3.2.1.20), encoded by ICK_RS07590 or WP_029443163.1.
- ADP alpha-D-glucoside(2-) -> ADP + Glycogen + H+ in the cytosol. glycogen synthase (ADPGlc) (EC 2.4.1.21), encoded by ICK_RS03095.
- Glycogen + phosphate -> D-Glucose 1-phosphate in the cytosol. glycogen phosphorylase, encoded by ICK_RS03100.
- 3-Phospho-D-glyceroyl phosphate + D-Glucose 1-phosphate -> 3-Phospho-D-glycerate + Alpha-D-Glucose 1,6-bisphosphate in the cytosol. 3 phospho D glyceroyl phosphate alpha D glucose 1 phosphate 6 phosphotransferase, encoded by ICK_RS04510.
- CTP + D-Glucose 1-phosphate + H+ <-> CDPglucose + Diphosphate in the cytosol. Glucose-1-phosphate cytidylyltransferase (EC 2.7.7.33), encoded by ICK_RS11095 or WP_016080884.1.
- 2 D-Glucose 1-phosphate + H+ -> Alpha-D-Glucose 1,6-bisphosphate + D-glucose in the cytosol. D Glucose 1 phosphate D glucose 1 phosphate 6 phosphotransferase irreversible, encoded by WP_016079918.1.
- H2O + Isomaltose, Brachiose -> 2 D-glucose in the cytosol. Isomaltose 6-alpha-D-glucanohydrolase (EC 3.2.1.10), encoded by WP_029443163.1 or ICK_RS07590.
- H2O + maltoheptaose -> D-glucose + Maltohexaose in the cytosol. Maltodextrin glucosidase (maltoheptaose) (EC 3.2.1.1), encoded by ICK_RS07590 or WP_029443163.1.
- H2O + Maltohexaose -> D-glucose + maltopentaose in the cytosol. Maltodextrin glucosidase (maltohexaose) (EC 3.2.1.1), encoded by ICK_RS07590 or WP_029443163.1.
- H2O + maltopentaose -> D-glucose + Maltotetraose in the cytosol. Maltodextrin glucosidase (maltopentaose) (EC 3.2.1.1), encoded by WP_029443163.1 or ICK_RS07590.
- H2O + Maltotetraose -> D-glucose + maltotriose in the cytosol. Maltodextrin glucosidase (maltotetraose) (EC 3.2.1.1), encoded by WP_029443163.1 or ICK_RS07590.
- H2O + maltotriose -> D-glucose + Maltose in the cytosol. Maltodextrin Glucosidase (Maltotriose) (EC 3.2.1.20), encoded by ICK_RS07590 or WP_029443163.1.
- H2O + Maltose -> 2 D-glucose in the cytosol. Alpha-Glucosidase (EC 3.2.1.20), encoded by (WP_029443163.1 or ICK_RS07590) or (ICK_RS25270 or WP_016083681.1).
- Acetyl-CoA + Maltose <-> Acetyl-maltose + CoA in the cytosol. maltose O-acetyltransferase (EC 2.3.1.79), encoded by (WP_000845631.1 or ICK_RS12485 or ICK_RS11175 or ICK_RS04195) or (ICK_RS15055 or ICK_RS33145 or ICK_RS10490).
- H2O + alpha,alpha-Trehalose 6-phosphate -> D-Glucose 6-phosphate + D-glucose in the cytosol. trehalose-6-phosphate hydrolase (EC 3.2.1.93), encoded by ICK_RS24195.

Subsystem: Starch and sucrose metabolism